Methane metabolism in Hungatella hathewayi
Subsystem of 154046.0 (lanl/friendlyNets), a genome-scale metabolic model of Hungatella hathewayi. It holds 5 reactions and 9 genes.
The model file names no subsystems; reactions are grouped by the subsystem or pathway that their identifiers have in BiGG, VMH, KEGG or MetaCyc, so a group may be only a fragment of its pathway.

1. methanol:NAD+ oxidoreductase, EC 1.1.1.244
   Methanol + NAD → NADH + Formaldehyde + H+  (cytosol)

2. S-(hydroxymethyl)glutathione synthase, EC 4.4.1.22
   Formaldehyde + GSH ⇌ S-(Hydroxymethyl)glutathione  (cytosol)

3. ATP:D-fructose-6-phosphate 1-phosphotransferase, EC 2.7.1.11
   D-fructose-6-phosphate + ATP → D-fructose-1,6-bisphosphate + ADP + H+  (cytosol)
   Genes: NQ487_RS16795 [WP_039892222.1] or pfkA [WP_022032862.1] or NQ487_RS01830 [WP_006773465.1]

4. D-Fructose-1,6-bisphosphate 1-phosphohydrolase, EC 3.1.3.11
   H2O + D-fructose-1,6-bisphosphate → Phosphate + D-fructose-6-phosphate  (cytosol)
   Genes: NQ487_RS26055 [WP_006770643.1]

5. D-fructose-1,6-bisphosphate D-glyceraldehyde-3-phosphate-lyase (glycerone-phosphate-forming), EC 4.1.2.13
   D-fructose-1,6-bisphosphate ⇌ Glycerone-phosphate + Glyceraldehyde3-phosphate  (cytosol)
   Genes: NQ487_RS22280 [WP_039891865.1] or NQ487_RS16190 [WP_171038650.1] or NQ487_RS22160 [WP_006771291.1] or fba [WP_006770932.1] or NQ487_RS28460 [WP_006773433.1]